ecModel_batch (SysBioChalmers/EnzymeConstrained_humanModels): Carnitine shuttle (cytosolic) (part 2 of 2)
Organism: Homo sapiens
440 reactions and 3 genes.

reaction | equation | compartment | EC | gene rule | PMID
HMR_2742No3: (No3) | 0.0057438 prot_Q92523 [extracellular] + pmet_HMR_2742 [cytosol] → L-carnitine [cytosol] + linoleoyl-CoA [cytosol] | several | - | CPT1B | -
HMR_2742_REVNo2: (reversible) (No2) | 0.0057438 prot_Q8TCG5 [extracellular] + pmet_HMR_2742_REV [cytosol] → CoA [cytosol] + linoleic-carnitine [cytosol] | several | - | CPT1C | -
HMR_2742_REVNo3: (reversible) (No3) | 0.0057438 prot_Q92523 [extracellular] + pmet_HMR_2742_REV [cytosol] → CoA [cytosol] + linoleic-carnitine [cytosol] | several | - | CPT1B | -
HMR_2711No2: (No2) | 0.0057438 prot_Q8TCG5 [extracellular] + pmet_HMR_2711 [cytosol] → L-carnitine [cytosol] + linolenoyl-CoA [cytosol] | several | - | CPT1C | -
HMR_2711No3: (No3) | 0.0057438 prot_Q92523 [extracellular] + pmet_HMR_2711 [cytosol] → L-carnitine [cytosol] + linolenoyl-CoA [cytosol] | several | - | CPT1B | -
HMR_2711_REVNo2: (reversible) (No2) | 0.0057438 prot_Q8TCG5 [extracellular] + pmet_HMR_2711_REV [cytosol] → CoA [cytosol] + octadecatrienoylcarnitine [cytosol] | several | - | CPT1C | -
HMR_2711_REVNo3: (reversible) (No3) | 0.0057438 prot_Q92523 [extracellular] + pmet_HMR_2711_REV [cytosol] → CoA [cytosol] + octadecatrienoylcarnitine [cytosol] | several | - | CPT1B | -
HMR_2702No2: (No2) | 0.0057438 prot_Q8TCG5 [extracellular] + pmet_HMR_2702 [cytosol] → docosanoyl-CoA [cytosol] + L-carnitine [cytosol] | several | - | CPT1C | -
HMR_2702No3: (No3) | 0.0057438 prot_Q92523 [extracellular] + pmet_HMR_2702 [cytosol] → docosanoyl-CoA [cytosol] + L-carnitine [cytosol] | several | - | CPT1B | -
HMR_2702_REVNo2: (reversible) (No2) | 0.0057438 prot_Q8TCG5 [extracellular] + pmet_HMR_2702_REV [cytosol] → CoA [cytosol] + docosanoylcarnitine [cytosol] | several | - | CPT1C | -
HMR_2702_REVNo3: (reversible) (No3) | 0.0057438 prot_Q92523 [extracellular] + pmet_HMR_2702_REV [cytosol] → CoA [cytosol] + docosanoylcarnitine [cytosol] | several | - | CPT1B | -
HMR_2699No2: (No2) | 0.0057438 prot_Q8TCG5 [extracellular] + pmet_HMR_2699 [cytosol] → heneicosanoyl-CoA [cytosol] + L-carnitine [cytosol] | several | - | CPT1C | -
HMR_2699No3: (No3) | 0.0057438 prot_Q92523 [extracellular] + pmet_HMR_2699 [cytosol] → heneicosanoyl-CoA [cytosol] + L-carnitine [cytosol] | several | - | CPT1B | -
HMR_2699_REVNo2: (reversible) (No2) | 0.0057438 prot_Q8TCG5 [extracellular] + pmet_HMR_2699_REV [cytosol] → CoA [cytosol] + heneicosanoylcarnitine [cytosol] | several | - | CPT1C | -
HMR_2699_REVNo3: (reversible) (No3) | 0.0057438 prot_Q92523 [extracellular] + pmet_HMR_2699_REV [cytosol] → CoA [cytosol] + heneicosanoylcarnitine [cytosol] | several | - | CPT1B | -
HMR_2678No2: (No2) | 0.0057438 prot_Q8TCG5 [extracellular] + pmet_HMR_2678 [cytosol] → eicosanoyl-CoA [cytosol] + L-carnitine [cytosol] | several | - | CPT1C | -
HMR_2678No3: (No3) | 0.0057438 prot_Q92523 [extracellular] + pmet_HMR_2678 [cytosol] → eicosanoyl-CoA [cytosol] + L-carnitine [cytosol] | several | - | CPT1B | -
HMR_2678_REVNo2: (reversible) (No2) | 0.0057438 prot_Q8TCG5 [extracellular] + pmet_HMR_2678_REV [cytosol] → CoA [cytosol] + eicosanoylcarnitine [cytosol] | several | - | CPT1C | -
HMR_2678_REVNo3: (reversible) (No3) | 0.0057438 prot_Q92523 [extracellular] + pmet_HMR_2678_REV [cytosol] → CoA [cytosol] + eicosanoylcarnitine [cytosol] | several | - | CPT1B | -
HMR_2675No2: (No2) | 0.0057438 prot_Q8TCG5 [extracellular] + pmet_HMR_2675 [cytosol] → L-carnitine [cytosol] + nonadecanoyl-CoA [cytosol] | several | - | CPT1C | -
HMR_2675No3: (No3) | 0.0057438 prot_Q92523 [extracellular] + pmet_HMR_2675 [cytosol] → L-carnitine [cytosol] + nonadecanoyl-CoA [cytosol] | several | - | CPT1B | -
HMR_2675_REVNo2: (reversible) (No2) | 0.0057438 prot_Q8TCG5 [extracellular] + pmet_HMR_2675_REV [cytosol] → CoA [cytosol] + nonadecanoylcarnitine [cytosol] | several | - | CPT1C | -
HMR_2675_REVNo3: (reversible) (No3) | 0.0057438 prot_Q92523 [extracellular] + pmet_HMR_2675_REV [cytosol] → CoA [cytosol] + nonadecanoylcarnitine [cytosol] | several | - | CPT1B | -
HMR_2663No2: (No2) | 0.0057438 prot_Q8TCG5 [extracellular] + pmet_HMR_2663 [cytosol] → L-carnitine [cytosol] + oleoyl-CoA [cytosol] | several | - | CPT1C | -
HMR_2663No3: (No3) | 0.0057438 prot_Q92523 [extracellular] + pmet_HMR_2663 [cytosol] → L-carnitine [cytosol] + oleoyl-CoA [cytosol] | several | - | CPT1B | -
HMR_2663_REVNo2: (reversible) (No2) | 0.0057438 prot_Q8TCG5 [extracellular] + pmet_HMR_2663_REV [cytosol] → CoA [cytosol] + L-oleoylcarnitine [cytosol] | several | - | CPT1C | -
HMR_2663_REVNo3: (reversible) (No3) | 0.0057438 prot_Q92523 [extracellular] + pmet_HMR_2663_REV [cytosol] → CoA [cytosol] + L-oleoylcarnitine [cytosol] | several | - | CPT1B | -
HMR_2660No2: (No2) | 0.0057438 prot_Q8TCG5 [extracellular] + pmet_HMR_2660 [cytosol] → cis-vaccenoyl-CoA [cytosol] + L-carnitine [cytosol] | several | - | CPT1C | -
HMR_2660No3: (No3) | 0.0057438 prot_Q92523 [extracellular] + pmet_HMR_2660 [cytosol] → cis-vaccenoyl-CoA [cytosol] + L-carnitine [cytosol] | several | - | CPT1B | -
HMR_2660_REVNo2: (reversible) (No2) | 0.0057438 prot_Q8TCG5 [extracellular] + pmet_HMR_2660_REV [cytosol] → CoA [cytosol] + octadecenoylcarnitine(7) [cytosol] | several | - | CPT1C | -
HMR_2660_REVNo3: (reversible) (No3) | 0.0057438 prot_Q92523 [extracellular] + pmet_HMR_2660_REV [cytosol] → CoA [cytosol] + octadecenoylcarnitine(7) [cytosol] | several | - | CPT1B | -
HMR_2654No2: (No2) | 0.0057438 prot_Q8TCG5 [extracellular] + pmet_HMR_2654 [cytosol] → L-carnitine [cytosol] + stearoyl-CoA [cytosol] | several | - | CPT1C | -
HMR_2654No3: (No3) | 0.0057438 prot_Q92523 [extracellular] + pmet_HMR_2654 [cytosol] → L-carnitine [cytosol] + stearoyl-CoA [cytosol] | several | - | CPT1B | -
HMR_2654_REVNo2: (reversible) (No2) | 0.0057438 prot_Q8TCG5 [extracellular] + pmet_HMR_2654_REV [cytosol] → CoA [cytosol] + stearoylcarnitine [cytosol] | several | - | CPT1C | -
HMR_2654_REVNo3: (reversible) (No3) | 0.0057438 prot_Q92523 [extracellular] + pmet_HMR_2654_REV [cytosol] → CoA [cytosol] + stearoylcarnitine [cytosol] | several | - | CPT1B | -
HMR_2642No2: (No2) | 0.0057438 prot_Q8TCG5 [extracellular] + pmet_HMR_2642 [cytosol] → heptadecanoyl-CoA [cytosol] + L-carnitine [cytosol] | several | - | CPT1C | -
HMR_2642No3: (No3) | 0.0057438 prot_Q92523 [extracellular] + pmet_HMR_2642 [cytosol] → heptadecanoyl-CoA [cytosol] + L-carnitine [cytosol] | several | - | CPT1B | -
HMR_2642_REVNo2: (reversible) (No2) | 0.0057438 prot_Q8TCG5 [extracellular] + pmet_HMR_2642_REV [cytosol] → CoA [cytosol] + heptadecanoylcarnitine [cytosol] | several | - | CPT1C | -
HMR_2642_REVNo3: (reversible) (No3) | 0.0057438 prot_Q92523 [extracellular] + pmet_HMR_2642_REV [cytosol] → CoA [cytosol] + heptadecanoylcarnitine [cytosol] | several | - | CPT1B | -
HMR_2636No2: (No2) | 0.0057438 prot_Q8TCG5 [extracellular] + pmet_HMR_2636 [cytosol] → L-carnitine [cytosol] + palmitoleoyl-CoA [cytosol] | several | - | CPT1C | -
HMR_2636No3: (No3) | 0.0057438 prot_Q92523 [extracellular] + pmet_HMR_2636 [cytosol] → L-carnitine [cytosol] + palmitoleoyl-CoA [cytosol] | several | - | CPT1B | -
HMR_2636_REVNo2: (reversible) (No2) | 0.0057438 prot_Q8TCG5 [extracellular] + pmet_HMR_2636_REV [cytosol] → CoA [cytosol] + palmitoleoyl-carnitine [cytosol] | several | - | CPT1C | -
HMR_2636_REVNo3: (reversible) (No3) | 0.0057438 prot_Q92523 [extracellular] + pmet_HMR_2636_REV [cytosol] → CoA [cytosol] + palmitoleoyl-carnitine [cytosol] | several | - | CPT1B | -
HMR_2626No2: (No2) | 0.0057438 prot_Q8TCG5 [extracellular] + pmet_HMR_2626 [cytosol] → L-carnitine [cytosol] + palmitoyl-CoA [cytosol] | several | - | CPT1C | -
HMR_2626No3: (No3) | 0.0057438 prot_Q92523 [extracellular] + pmet_HMR_2626 [cytosol] → L-carnitine [cytosol] + palmitoyl-CoA [cytosol] | several | - | CPT1B | -
HMR_2626_REVNo2: (reversible) (No2) | 0.0057438 prot_Q8TCG5 [extracellular] + pmet_HMR_2626_REV [cytosol] → CoA [cytosol] + L-palmitoylcarnitine [cytosol] | several | - | CPT1C | -
HMR_2626_REVNo3: (reversible) (No3) | 0.0057438 prot_Q92523 [extracellular] + pmet_HMR_2626_REV [cytosol] → CoA [cytosol] + L-palmitoylcarnitine [cytosol] | several | - | CPT1B | -
HMR_2623No2: (No2) | 0.0057438 prot_Q8TCG5 [extracellular] + pmet_HMR_2623 [cytosol] → L-carnitine [cytosol] + pentadecanoyl-CoA [cytosol] | several | - | CPT1C | -
HMR_2623No3: (No3) | 0.0057438 prot_Q92523 [extracellular] + pmet_HMR_2623 [cytosol] → L-carnitine [cytosol] + pentadecanoyl-CoA [cytosol] | several | - | CPT1B | -
HMR_2623_REVNo2: (reversible) (No2) | 0.0057438 prot_Q8TCG5 [extracellular] + pmet_HMR_2623_REV [cytosol] → CoA [cytosol] + pentadecanoylcarnitine [cytosol] | several | - | CPT1C | -
HMR_2623_REVNo3: (reversible) (No3) | 0.0057438 prot_Q92523 [extracellular] + pmet_HMR_2623_REV [cytosol] → CoA [cytosol] + pentadecanoylcarnitine [cytosol] | several | - | CPT1B | -
HMR_2608No2: (No2) | 0.0057438 prot_Q8TCG5 [extracellular] + pmet_HMR_2608 [cytosol] → L-carnitine [cytosol] + myristoyl-CoA [cytosol] | several | - | CPT1C | -
HMR_2608No3: (No3) | 0.0057438 prot_Q92523 [extracellular] + pmet_HMR_2608 [cytosol] → L-carnitine [cytosol] + myristoyl-CoA [cytosol] | several | - | CPT1B | -
HMR_2608_REVNo2: (reversible) (No2) | 0.0057438 prot_Q8TCG5 [extracellular] + pmet_HMR_2608_REV [cytosol] → CoA [cytosol] + tetradecanoylcarnitine [cytosol] | several | - | CPT1C | -
HMR_2608_REVNo3: (reversible) (No3) | 0.0057438 prot_Q92523 [extracellular] + pmet_HMR_2608_REV [cytosol] → CoA [cytosol] + tetradecanoylcarnitine [cytosol] | several | - | CPT1B | -
HMR_2605No2: (No2) | 0.0057438 prot_Q8TCG5 [extracellular] + pmet_HMR_2605 [cytosol] → L-carnitine [cytosol] + tridecanoyl-CoA [cytosol] | several | - | CPT1C | -
HMR_2605No3: (No3) | 0.0057438 prot_Q92523 [extracellular] + pmet_HMR_2605 [cytosol] → L-carnitine [cytosol] + tridecanoyl-CoA [cytosol] | several | - | CPT1B | -
HMR_2605_REVNo2: (reversible) (No2) | 0.0057438 prot_Q8TCG5 [extracellular] + pmet_HMR_2605_REV [cytosol] → CoA [cytosol] + tridecanoylcarnitine [cytosol] | several | - | CPT1C | -
HMR_2605_REVNo3: (reversible) (No3) | 0.0057438 prot_Q92523 [extracellular] + pmet_HMR_2605_REV [cytosol] → CoA [cytosol] + tridecanoylcarnitine [cytosol] | several | - | CPT1B | -
HMR_2602No2: (No2) | 0.0057438 prot_Q8TCG5 [extracellular] + pmet_HMR_2602 [cytosol] → lauroyl-CoA [cytosol] + L-carnitine [cytosol] | several | - | CPT1C | -
HMR_2602No3: (No3) | 0.0057438 prot_Q92523 [extracellular] + pmet_HMR_2602 [cytosol] → lauroyl-CoA [cytosol] + L-carnitine [cytosol] | several | - | CPT1B | -
HMR_2602_REVNo2: (reversible) (No2) | 0.0057438 prot_Q8TCG5 [extracellular] + pmet_HMR_2602_REV [cytosol] → CoA [cytosol] + dodecanoylcarnitine [cytosol] | several | - | CPT1C | -
HMR_2602_REVNo3: (reversible) (No3) | 0.0057438 prot_Q92523 [extracellular] + pmet_HMR_2602_REV [cytosol] → CoA [cytosol] + dodecanoylcarnitine [cytosol] | several | - | CPT1B | -
HMR_2599No2: (No2) | 0.0057438 prot_Q8TCG5 [extracellular] + pmet_HMR_2599 [cytosol] → L-carnitine [cytosol] + malonyl-CoA [cytosol] | several | - | CPT1C | -
HMR_2599No3: (No3) | 0.0057438 prot_Q92523 [extracellular] + pmet_HMR_2599 [cytosol] → L-carnitine [cytosol] + malonyl-CoA [cytosol] | several | - | CPT1B | -
HMR_2599_REVNo2: (reversible) (No2) | 0.0057438 prot_Q8TCG5 [extracellular] + pmet_HMR_2599_REV [cytosol] → CoA [cytosol] + malonyl-carnitin [cytosol] | several | - | CPT1C | -
HMR_2599_REVNo3: (reversible) (No3) | 0.0057438 prot_Q92523 [extracellular] + pmet_HMR_2599_REV [cytosol] → CoA [cytosol] + malonyl-carnitin [cytosol] | several | - | CPT1B | -
HMR_2594No2: (No2) | 0.0057438 prot_Q8TCG5 [extracellular] + pmet_HMR_2594 [cytosol] → L-carnitine [cytosol] + propanoyl-CoA [cytosol] | several | - | CPT1C | -
HMR_2594No3: (No3) | 0.0057438 prot_Q92523 [extracellular] + pmet_HMR_2594 [cytosol] → L-carnitine [cytosol] + propanoyl-CoA [cytosol] | several | - | CPT1B | -
HMR_2594_REVNo2: (reversible) (No2) | 0.0057438 prot_Q8TCG5 [extracellular] + pmet_HMR_2594_REV [cytosol] → CoA [cytosol] + O-propanoylcarnitine [cytosol] | several | - | CPT1C | -
HMR_2594_REVNo3: (reversible) (No3) | 0.0057438 prot_Q92523 [extracellular] + pmet_HMR_2594_REV [cytosol] → CoA [cytosol] + O-propanoylcarnitine [cytosol] | several | - | CPT1B | -
HMR_2591No2: (No2) | 0.0057438 prot_Q8TCG5 [extracellular] + pmet_HMR_2591 [cytosol] → acetyl-CoA [cytosol] + L-carnitine [cytosol] | several | - | CPT1C | -
HMR_2591No3: (No3) | 0.0057438 prot_Q92523 [extracellular] + pmet_HMR_2591 [cytosol] → acetyl-CoA [cytosol] + L-carnitine [cytosol] | several | - | CPT1B | -
HMR_2591_REVNo2: (reversible) (No2) | 0.0057438 prot_Q8TCG5 [extracellular] + pmet_HMR_2591_REV [cytosol] → CoA [cytosol] + O-acetylcarnitine [cytosol] | several | - | CPT1C | -
HMR_2591_REVNo3: (reversible) (No3) | 0.0057438 prot_Q92523 [extracellular] + pmet_HMR_2591_REV [cytosol] → CoA [cytosol] + O-acetylcarnitine [cytosol] | several | - | CPT1B | -
HMR_2877_REVNo2: (reversible) (No2) | 0.0057438 prot_Q8TCG5 [extracellular] + pmet_HMR_2877_REV [cytosol] → 12,15,18,21-tetracosatetraenoyl-CoA [cytosol] + L-carnitine [cytosol] | several | - | CPT1C | -
HMR_2877_REVNo3: (reversible) (No3) | 0.0057438 prot_Q92523 [extracellular] + pmet_HMR_2877_REV [cytosol] → 12,15,18,21-tetracosatetraenoyl-CoA [cytosol] + L-carnitine [cytosol] | several | - | CPT1B | -
HMR_2877No2: (No2) | 0.0057438 prot_Q8TCG5 [extracellular] + pmet_HMR_2877 [cytosol] → 12,15,18,21-tetracosatetraenoylcarnitine [cytosol] + CoA [cytosol] | several | - | CPT1C | -
HMR_2877No3: (No3) | 0.0057438 prot_Q92523 [extracellular] + pmet_HMR_2877 [cytosol] → 12,15,18,21-tetracosatetraenoylcarnitine [cytosol] + CoA [cytosol] | several | - | CPT1B | -
HMR_2774_REVNo2: (reversible) (No2) | 0.0057438 prot_Q8TCG5 [extracellular] + pmet_HMR_2774_REV [cytosol] → 10,13,16-docosatrienoyl-CoA [cytosol] + L-carnitine [cytosol] | several | - | CPT1C | -
HMR_2774_REVNo3: (reversible) (No3) | 0.0057438 prot_Q92523 [extracellular] + pmet_HMR_2774_REV [cytosol] → 10,13,16-docosatrienoyl-CoA [cytosol] + L-carnitine [cytosol] | several | - | CPT1B | -
HMR_2774No2: (No2) | 0.0057438 prot_Q8TCG5 [extracellular] + pmet_HMR_2774 [cytosol] → 10,13,16-docosatrienoylcarnitine [cytosol] + CoA [cytosol] | several | - | CPT1C | -
HMR_2774No3: (No3) | 0.0057438 prot_Q92523 [extracellular] + pmet_HMR_2774 [cytosol] → 10,13,16-docosatrienoylcarnitine [cytosol] + CoA [cytosol] | several | - | CPT1B | -
HMR_2771_REVNo2: (reversible) (No2) | 0.0057438 prot_Q8TCG5 [extracellular] + pmet_HMR_2771_REV [cytosol] → (13Z,16Z)-docosadienoyl-CoA [cytosol] + L-carnitine [cytosol] | several | - | CPT1C | -
HMR_2771_REVNo3: (reversible) (No3) | 0.0057438 prot_Q92523 [extracellular] + pmet_HMR_2771_REV [cytosol] → (13Z,16Z)-docosadienoyl-CoA [cytosol] + L-carnitine [cytosol] | several | - | CPT1B | -
HMR_2771No2: (No2) | 0.0057438 prot_Q8TCG5 [extracellular] + pmet_HMR_2771 [cytosol] → (13Z,16Z)-docosadienoylcarnitine [cytosol] + CoA [cytosol] + H+ [cytosol] | several | - | CPT1C | -
HMR_2771No3: (No3) | 0.0057438 prot_Q92523 [extracellular] + pmet_HMR_2771 [cytosol] → (13Z,16Z)-docosadienoylcarnitine [cytosol] + CoA [cytosol] + H+ [cytosol] | several | - | CPT1B | -
HMR_2768_REVNo2: (reversible) (No2) | 0.0057438 prot_Q8TCG5 [extracellular] + pmet_HMR_2768_REV [cytosol] → (11Z,14Z)-eicosadienoyl-CoA [cytosol] + L-carnitine [cytosol] | several | - | CPT1C | -
HMR_2768_REVNo3: (reversible) (No3) | 0.0057438 prot_Q92523 [extracellular] + pmet_HMR_2768_REV [cytosol] → (11Z,14Z)-eicosadienoyl-CoA [cytosol] + L-carnitine [cytosol] | several | - | CPT1B | -
HMR_2768No2: (No2) | 0.0057438 prot_Q8TCG5 [extracellular] + pmet_HMR_2768 [cytosol] → CoA [cytosol] + eicosadienoylcarnitine [cytosol] | several | - | CPT1C | -
HMR_2768No3: (No3) | 0.0057438 prot_Q92523 [extracellular] + pmet_HMR_2768 [cytosol] → CoA [cytosol] + eicosadienoylcarnitine [cytosol] | several | - | CPT1B | -
HMR_2762_REVNo2: (reversible) (No2) | 0.0057438 prot_Q8TCG5 [extracellular] + pmet_HMR_2762_REV [cytosol] → (4Z,7Z,10Z,13Z,16Z)-docosapentaenoyl-CoA [cytosol] + L-carnitine [cytosol] | several | - | CPT1C | -
HMR_2762_REVNo3: (reversible) (No3) | 0.0057438 prot_Q92523 [extracellular] + pmet_HMR_2762_REV [cytosol] → (4Z,7Z,10Z,13Z,16Z)-docosapentaenoyl-CoA [cytosol] + L-carnitine [cytosol] | several | - | CPT1B | -
HMR_2762No2: (No2) | 0.0057438 prot_Q8TCG5 [extracellular] + pmet_HMR_2762 [cytosol] → (4Z,7Z,10Z,13Z,16Z)-docosapentaenoylcarnitine [cytosol] + CoA [cytosol] | several | - | CPT1C | -
HMR_2762No3: (No3) | 0.0057438 prot_Q92523 [extracellular] + pmet_HMR_2762 [cytosol] → (4Z,7Z,10Z,13Z,16Z)-docosapentaenoylcarnitine [cytosol] + CoA [cytosol] | several | - | CPT1B | -
HMR_2759_REVNo2: (reversible) (No2) | 0.0057438 prot_Q8TCG5 [extracellular] + pmet_HMR_2759_REV [cytosol] → (7Z,10Z,13Z,16Z)-docosatetraenoyl-CoA [cytosol] + L-carnitine [cytosol] | several | - | CPT1C | -
HMR_2759_REVNo3: (reversible) (No3) | 0.0057438 prot_Q92523 [extracellular] + pmet_HMR_2759_REV [cytosol] → (7Z,10Z,13Z,16Z)-docosatetraenoyl-CoA [cytosol] + L-carnitine [cytosol] | several | - | CPT1B | -
HMR_2759No2: (No2) | 0.0057438 prot_Q8TCG5 [extracellular] + pmet_HMR_2759 [cytosol] → CoA [cytosol] + ocosatetraenoylcarnitine [cytosol] | several | - | CPT1C | -
HMR_2759No3: (No3) | 0.0057438 prot_Q92523 [extracellular] + pmet_HMR_2759 [cytosol] → CoA [cytosol] + ocosatetraenoylcarnitine [cytosol] | several | - | CPT1B | -
HMR_2739_REVNo2: (reversible) (No2) | 0.0057438 prot_Q8TCG5 [extracellular] + pmet_HMR_2739_REV [cytosol] → 10,13,16,19-docosatetraenoyl-CoA [cytosol] + L-carnitine [cytosol] | several | - | CPT1C | -
HMR_2739_REVNo3: (reversible) (No3) | 0.0057438 prot_Q92523 [extracellular] + pmet_HMR_2739_REV [cytosol] → 10,13,16,19-docosatetraenoyl-CoA [cytosol] + L-carnitine [cytosol] | several | - | CPT1B | -
HMR_2739No2: (No2) | 0.0057438 prot_Q8TCG5 [extracellular] + pmet_HMR_2739 [cytosol] → 10,13,16,19-docosatetraenoylcarnitine [cytosol] + CoA [cytosol] | several | - | CPT1C | -
HMR_2739No3: (No3) | 0.0057438 prot_Q92523 [extracellular] + pmet_HMR_2739 [cytosol] → 10,13,16,19-docosatetraenoylcarnitine [cytosol] + CoA [cytosol] | several | - | CPT1B | -
HMR_2736_REVNo2: (reversible) (No2) | 0.0057438 prot_Q8TCG5 [extracellular] + pmet_HMR_2736_REV [cytosol] → 13,16,19-docosatrienoyl-CoA [cytosol] + L-carnitine [cytosol] | several | - | CPT1C | -
HMR_2736_REVNo3: (reversible) (No3) | 0.0057438 prot_Q92523 [extracellular] + pmet_HMR_2736_REV [cytosol] → 13,16,19-docosatrienoyl-CoA [cytosol] + L-carnitine [cytosol] | several | - | CPT1B | -
HMR_2736No2: (No2) | 0.0057438 prot_Q8TCG5 [extracellular] + pmet_HMR_2736 [cytosol] → 13,16,19-docosatrienoylcarnitine [cytosol] + CoA [cytosol] | several | - | CPT1C | -
HMR_2736No3: (No3) | 0.0057438 prot_Q92523 [extracellular] + pmet_HMR_2736 [cytosol] → 13,16,19-docosatrienoylcarnitine [cytosol] + CoA [cytosol] | several | - | CPT1B | -
HMR_2733_REVNo2: (reversible) (No2) | 0.0057438 prot_Q8TCG5 [extracellular] + pmet_HMR_2733_REV [cytosol] → (11Z,14Z,17Z)-eicosatrienoyl-CoA [cytosol] + L-carnitine [cytosol] | several | - | CPT1C | -
HMR_2733_REVNo3: (reversible) (No3) | 0.0057438 prot_Q92523 [extracellular] + pmet_HMR_2733_REV [cytosol] → (11Z,14Z,17Z)-eicosatrienoyl-CoA [cytosol] + L-carnitine [cytosol] | several | - | CPT1B | -
HMR_2733No2: (No2) | 0.0057438 prot_Q8TCG5 [extracellular] + pmet_HMR_2733 [cytosol] → (11Z,14Z,17Z)-eicosatrienoylcarnitine [cytosol] + CoA [cytosol] | several | - | CPT1C | -
HMR_2733No3: (No3) | 0.0057438 prot_Q92523 [extracellular] + pmet_HMR_2733 [cytosol] → (11Z,14Z,17Z)-eicosatrienoylcarnitine [cytosol] + CoA [cytosol] | several | - | CPT1B | -
HMR_2730_REVNo2: (reversible) (No2) | 0.0057438 prot_Q8TCG5 [extracellular] + pmet_HMR_2730_REV [cytosol] → (4Z,7Z,10Z,13Z,16Z,19Z)-docosahexaenoyl-CoA [cytosol] + L-carnitine [cytosol] | several | - | CPT1C | -
HMR_2730_REVNo3: (reversible) (No3) | 0.0057438 prot_Q92523 [extracellular] + pmet_HMR_2730_REV [cytosol] → (4Z,7Z,10Z,13Z,16Z,19Z)-docosahexaenoyl-CoA [cytosol] + L-carnitine [cytosol] | several | - | CPT1B | -
HMR_2730No2: (No2) | 0.0057438 prot_Q8TCG5 [extracellular] + pmet_HMR_2730 [cytosol] → CoA [cytosol] + docosahexaenoylcarnitine [cytosol] | several | - | CPT1C | -
HMR_2730No3: (No3) | 0.0057438 prot_Q92523 [extracellular] + pmet_HMR_2730 [cytosol] → CoA [cytosol] + docosahexaenoylcarnitine [cytosol] | several | - | CPT1B | -
HMR_2726_REVNo2: (reversible) (No2) | 0.0057438 prot_Q8TCG5 [extracellular] + pmet_HMR_2726_REV [cytosol] → (7Z,10Z,13Z,16Z,19Z)-docosapentaenoyl-CoA [cytosol] + L-carnitine [cytosol] | several | - | CPT1C | -
HMR_2726_REVNo3: (reversible) (No3) | 0.0057438 prot_Q92523 [extracellular] + pmet_HMR_2726_REV [cytosol] → (7Z,10Z,13Z,16Z,19Z)-docosapentaenoyl-CoA [cytosol] + L-carnitine [cytosol] | several | - | CPT1B | -
HMR_2726No2: (No2) | 0.0057438 prot_Q8TCG5 [extracellular] + pmet_HMR_2726 [cytosol] → (7Z,10Z,13Z,16Z,19Z)-docosapentaenoylcarnitine [cytosol] + CoA [cytosol] | several | - | CPT1C | -
HMR_2726No3: (No3) | 0.0057438 prot_Q92523 [extracellular] + pmet_HMR_2726 [cytosol] → (7Z,10Z,13Z,16Z,19Z)-docosapentaenoylcarnitine [cytosol] + CoA [cytosol] | several | - | CPT1B | -
HMR_2720_REVNo2: (reversible) (No2) | 0.0057438 prot_Q8TCG5 [extracellular] + pmet_HMR_2720_REV [cytosol] → (5Z,8Z,11Z,14Z,17Z)-eicosapentaenoyl-CoA [cytosol] + L-carnitine [cytosol] | several | - | CPT1C | -
HMR_2720_REVNo3: (reversible) (No3) | 0.0057438 prot_Q92523 [extracellular] + pmet_HMR_2720_REV [cytosol] → (5Z,8Z,11Z,14Z,17Z)-eicosapentaenoyl-CoA [cytosol] + L-carnitine [cytosol] | several | - | CPT1B | -
HMR_2720No2: (No2) | 0.0057438 prot_Q8TCG5 [extracellular] + pmet_HMR_2720 [cytosol] → (5Z,8Z,11Z,14Z,17Z)-eicosapentaenoylcarnitine [cytosol] + CoA [cytosol] | several | - | CPT1C | -
HMR_2720No3: (No3) | 0.0057438 prot_Q92523 [extracellular] + pmet_HMR_2720 [cytosol] → (5Z,8Z,11Z,14Z,17Z)-eicosapentaenoylcarnitine [cytosol] + CoA [cytosol] | several | - | CPT1B | -
HMR_2717_REVNo2: (reversible) (No2) | 0.0057438 prot_Q8TCG5 [extracellular] + pmet_HMR_2717_REV [cytosol] → (8Z,11Z,14Z,17Z)-eicosatetraenoyl-CoA [cytosol] + L-carnitine [cytosol] | several | - | CPT1C | -
HMR_2717_REVNo3: (reversible) (No3) | 0.0057438 prot_Q92523 [extracellular] + pmet_HMR_2717_REV [cytosol] → (8Z,11Z,14Z,17Z)-eicosatetraenoyl-CoA [cytosol] + L-carnitine [cytosol] | several | - | CPT1B | -
HMR_2717No2: (No2) | 0.0057438 prot_Q8TCG5 [extracellular] + pmet_HMR_2717 [cytosol] → (8Z,11Z,14Z,17Z)-eicosatetraenoylcarnitine [cytosol] + CoA [cytosol] | several | - | CPT1C | -
HMR_2717No3: (No3) | 0.0057438 prot_Q92523 [extracellular] + pmet_HMR_2717 [cytosol] → (8Z,11Z,14Z,17Z)-eicosatetraenoylcarnitine [cytosol] + CoA [cytosol] | several | - | CPT1B | -
HMR_2714_REVNo2: (reversible) (No2) | 0.0057438 prot_Q8TCG5 [extracellular] + pmet_HMR_2714_REV [cytosol] → (6Z,9Z,12Z,15Z)-octadecatetraenoyl-CoA [cytosol] + L-carnitine [cytosol] | several | - | CPT1C | -
HMR_2714_REVNo3: (reversible) (No3) | 0.0057438 prot_Q92523 [extracellular] + pmet_HMR_2714_REV [cytosol] → (6Z,9Z,12Z,15Z)-octadecatetraenoyl-CoA [cytosol] + L-carnitine [cytosol] | several | - | CPT1B | -
HMR_2714No2: (No2) | 0.0057438 prot_Q8TCG5 [extracellular] + pmet_HMR_2714 [cytosol] → (6Z,9Z,12Z,15Z)-octadecatetraenoylcarnitine [cytosol] + CoA [cytosol] | several | - | CPT1C | -
HMR_2714No3: (No3) | 0.0057438 prot_Q92523 [extracellular] + pmet_HMR_2714 [cytosol] → (6Z,9Z,12Z,15Z)-octadecatetraenoylcarnitine [cytosol] + CoA [cytosol] | several | - | CPT1B | -
HMR_2708_REVNo2: (reversible) (No2) | 0.0057438 prot_Q8TCG5 [extracellular] + pmet_HMR_2708_REV [cytosol] → (11Z)-docosenoyl-CoA [cytosol] + L-carnitine [cytosol] | several | - | CPT1C | -
HMR_2708_REVNo3: (reversible) (No3) | 0.0057438 prot_Q92523 [extracellular] + pmet_HMR_2708_REV [cytosol] → (11Z)-docosenoyl-CoA [cytosol] + L-carnitine [cytosol] | several | - | CPT1B | -
HMR_2708No2: (No2) | 0.0057438 prot_Q8TCG5 [extracellular] + pmet_HMR_2708 [cytosol] → CoA [cytosol] + docosenoylcarnitine(11) [cytosol] | several | - | CPT1C | -
HMR_2708No3: (No3) | 0.0057438 prot_Q92523 [extracellular] + pmet_HMR_2708 [cytosol] → CoA [cytosol] + docosenoylcarnitine(11) [cytosol] | several | - | CPT1B | -
HMR_2705_REVNo2: (reversible) (No2) | 0.0057438 prot_Q8TCG5 [extracellular] + pmet_HMR_2705_REV [cytosol] → (13Z)-docosenoyl-CoA [cytosol] + L-carnitine [cytosol] | several | - | CPT1C | -
HMR_2705_REVNo3: (reversible) (No3) | 0.0057438 prot_Q92523 [extracellular] + pmet_HMR_2705_REV [cytosol] → (13Z)-docosenoyl-CoA [cytosol] + L-carnitine [cytosol] | several | - | CPT1B | -
HMR_2705No2: (No2) | 0.0057438 prot_Q8TCG5 [extracellular] + pmet_HMR_2705 [cytosol] → CoA [cytosol] + docosenoylcarnitine [cytosol] | several | - | CPT1C | -
HMR_2705No3: (No3) | 0.0057438 prot_Q92523 [extracellular] + pmet_HMR_2705 [cytosol] → CoA [cytosol] + docosenoylcarnitine [cytosol] | several | - | CPT1B | -
HMR_2693_REVNo2: (reversible) (No2) | 0.0057438 prot_Q8TCG5 [extracellular] + pmet_HMR_2693_REV [cytosol] → (5Z,8Z,11Z)-eicosatrienoyl-CoA [cytosol] + L-carnitine [cytosol] | several | - | CPT1C | -
HMR_2693_REVNo3: (reversible) (No3) | 0.0057438 prot_Q92523 [extracellular] + pmet_HMR_2693_REV [cytosol] → (5Z,8Z,11Z)-eicosatrienoyl-CoA [cytosol] + L-carnitine [cytosol] | several | - | CPT1B | -
HMR_2693No2: (No2) | 0.0057438 prot_Q8TCG5 [extracellular] + pmet_HMR_2693 [cytosol] → (5Z,8Z,11Z)-eicosatrienoylcarnitine [cytosol] + CoA [cytosol] | several | - | CPT1C | -
HMR_2693No3: (No3) | 0.0057438 prot_Q92523 [extracellular] + pmet_HMR_2693 [cytosol] → (5Z,8Z,11Z)-eicosatrienoylcarnitine [cytosol] + CoA [cytosol] | several | - | CPT1B | -
HMR_2690_REVNo2: (reversible) (No2) | 0.0057438 prot_Q8TCG5 [extracellular] + pmet_HMR_2690_REV [cytosol] → (8Z,11Z)-eicosadienoyl-CoA [cytosol] + L-carnitine [cytosol] | several | - | CPT1C | -
HMR_2690_REVNo3: (reversible) (No3) | 0.0057438 prot_Q92523 [extracellular] + pmet_HMR_2690_REV [cytosol] → (8Z,11Z)-eicosadienoyl-CoA [cytosol] + L-carnitine [cytosol] | several | - | CPT1B | -
HMR_2690No2: (No2) | 0.0057438 prot_Q8TCG5 [extracellular] + pmet_HMR_2690 [cytosol] → (8Z,11Z)-eicosadienoylcarnitine [cytosol] + CoA [cytosol] | several | - | CPT1C | -
HMR_2690No3: (No3) | 0.0057438 prot_Q92523 [extracellular] + pmet_HMR_2690 [cytosol] → (8Z,11Z)-eicosadienoylcarnitine [cytosol] + CoA [cytosol] | several | - | CPT1B | -
HMR_2687_REVNo2: (reversible) (No2) | 0.0057438 prot_Q8TCG5 [extracellular] + pmet_HMR_2687_REV [cytosol] → 9-eicosenoyl-CoA [cytosol] + L-carnitine [cytosol] | several | - | CPT1C | -
HMR_2687_REVNo3: (reversible) (No3) | 0.0057438 prot_Q92523 [extracellular] + pmet_HMR_2687_REV [cytosol] → 9-eicosenoyl-CoA [cytosol] + L-carnitine [cytosol] | several | - | CPT1B | -
HMR_2687No2: (No2) | 0.0057438 prot_Q8TCG5 [extracellular] + pmet_HMR_2687 [cytosol] → CoA [cytosol] + eicosenoylcarnitine(11) [cytosol] | several | - | CPT1C | -
HMR_2687No3: (No3) | 0.0057438 prot_Q92523 [extracellular] + pmet_HMR_2687 [cytosol] → CoA [cytosol] + eicosenoylcarnitine(11) [cytosol] | several | - | CPT1B | -
HMR_2684_REVNo2: (reversible) (No2) | 0.0057438 prot_Q8TCG5 [extracellular] + pmet_HMR_2684_REV [cytosol] → (11Z)-eicosenoyl-CoA [cytosol] + L-carnitine [cytosol] | several | - | CPT1C | -
HMR_2684_REVNo3: (reversible) (No3) | 0.0057438 prot_Q92523 [extracellular] + pmet_HMR_2684_REV [cytosol] → (11Z)-eicosenoyl-CoA [cytosol] + L-carnitine [cytosol] | several | - | CPT1B | -
HMR_2684No2: (No2) | 0.0057438 prot_Q8TCG5 [extracellular] + pmet_HMR_2684 [cytosol] → CoA [cytosol] + eicosenoylcarnitine(9) [cytosol] | several | - | CPT1C | -
HMR_2684No3: (No3) | 0.0057438 prot_Q92523 [extracellular] + pmet_HMR_2684 [cytosol] → CoA [cytosol] + eicosenoylcarnitine(9) [cytosol] | several | - | CPT1B | -
HMR_2681_REVNo2: (reversible) (No2) | 0.0057438 prot_Q8TCG5 [extracellular] + pmet_HMR_2681_REV [cytosol] → (13Z)-eicosenoyl-CoA [cytosol] + L-carnitine [cytosol] | several | - | CPT1C | -
HMR_2681_REVNo3: (reversible) (No3) | 0.0057438 prot_Q92523 [extracellular] + pmet_HMR_2681_REV [cytosol] → (13Z)-eicosenoyl-CoA [cytosol] + L-carnitine [cytosol] | several | - | CPT1B | -
HMR_2681No2: (No2) | 0.0057438 prot_Q8TCG5 [extracellular] + pmet_HMR_2681 [cytosol] → CoA [cytosol] + eicosenoylcarnitine(7) [cytosol] | several | - | CPT1C | -
HMR_2681No3: (No3) | 0.0057438 prot_Q92523 [extracellular] + pmet_HMR_2681 [cytosol] → CoA [cytosol] + eicosenoylcarnitine(7) [cytosol] | several | - | CPT1B | -
HMR_2672_REVNo2: (reversible) (No2) | 0.0057438 prot_Q8TCG5 [extracellular] + pmet_HMR_2672_REV [cytosol] → (6Z,9Z)-octadecadienoyl-CoA [cytosol] + L-carnitine [cytosol] | several | - | CPT1C | -
HMR_2672_REVNo3: (reversible) (No3) | 0.0057438 prot_Q92523 [extracellular] + pmet_HMR_2672_REV [cytosol] → (6Z,9Z)-octadecadienoyl-CoA [cytosol] + L-carnitine [cytosol] | several | - | CPT1B | -
HMR_2672No2: (No2) | 0.0057438 prot_Q8TCG5 [extracellular] + pmet_HMR_2672 [cytosol] → (6Z,9Z)-octadecadienoylcarnitine [cytosol] + CoA [cytosol] | several | - | CPT1C | -
HMR_2672No3: (No3) | 0.0057438 prot_Q92523 [extracellular] + pmet_HMR_2672 [cytosol] → (6Z,9Z)-octadecadienoylcarnitine [cytosol] + CoA [cytosol] | several | - | CPT1B | -
HMR_2669_REVNo2: (reversible) (No2) | 0.0057438 prot_Q8TCG5 [extracellular] + pmet_HMR_2669_REV [cytosol] → (7Z)-octadecenoyl-CoA [cytosol] + L-carnitine [cytosol] | several | - | CPT1C | -
HMR_2669_REVNo3: (reversible) (No3) | 0.0057438 prot_Q92523 [extracellular] + pmet_HMR_2669_REV [cytosol] → (7Z)-octadecenoyl-CoA [cytosol] + L-carnitine [cytosol] | several | - | CPT1B | -
HMR_2669No2: (No2) | 0.0057438 prot_Q8TCG5 [extracellular] + pmet_HMR_2669 [cytosol] → CoA [cytosol] + octadecenoylcarnitine(11) [cytosol] | several | - | CPT1C | -
HMR_2669No3: (No3) | 0.0057438 prot_Q92523 [extracellular] + pmet_HMR_2669 [cytosol] → CoA [cytosol] + octadecenoylcarnitine(11) [cytosol] | several | - | CPT1B | -
HMR_2666_REVNo2: (reversible) (No2) | 0.0057438 prot_Q8TCG5 [extracellular] + pmet_HMR_2666_REV [cytosol] → (9E)-octadecenoyl-CoA [cytosol] + L-carnitine [cytosol] | several | - | CPT1C | -
HMR_2666_REVNo3: (reversible) (No3) | 0.0057438 prot_Q92523 [extracellular] + pmet_HMR_2666_REV [cytosol] → (9E)-octadecenoyl-CoA [cytosol] + L-carnitine [cytosol] | several | - | CPT1B | -
HMR_2666No2: (No2) | 0.0057438 prot_Q8TCG5 [extracellular] + pmet_HMR_2666 [cytosol] → (9E)-octadecenoylcarnitine [cytosol] + CoA [cytosol] | several | - | CPT1C | -
HMR_2666No3: (No3) | 0.0057438 prot_Q92523 [extracellular] + pmet_HMR_2666 [cytosol] → (9E)-octadecenoylcarnitine [cytosol] + CoA [cytosol] | several | - | CPT1B | -
HMR_2657_REVNo2: (reversible) (No2) | 0.0057438 prot_Q8TCG5 [extracellular] + pmet_HMR_2657_REV [cytosol] → (13Z)-octadecenoyl-CoA [cytosol] + L-carnitine [cytosol] | several | - | CPT1C | -
HMR_2657_REVNo3: (reversible) (No3) | 0.0057438 prot_Q92523 [extracellular] + pmet_HMR_2657_REV [cytosol] → (13Z)-octadecenoyl-CoA [cytosol] + L-carnitine [cytosol] | several | - | CPT1B | -
HMR_2657No2: (No2) | 0.0057438 prot_Q8TCG5 [extracellular] + pmet_HMR_2657 [cytosol] → CoA [cytosol] + octadecenoylcarnitine(5) [cytosol] | several | - | CPT1C | -
HMR_2657No3: (No3) | 0.0057438 prot_Q92523 [extracellular] + pmet_HMR_2657 [cytosol] → CoA [cytosol] + octadecenoylcarnitine(5) [cytosol] | several | - | CPT1B | -
HMR_2651_REVNo2: (reversible) (No2) | 0.0057438 prot_Q8TCG5 [extracellular] + pmet_HMR_2651_REV [cytosol] → 9-heptadecenoyl-CoA [cytosol] + L-carnitine [cytosol] | several | - | CPT1C | -
HMR_2651_REVNo3: (reversible) (No3) | 0.0057438 prot_Q92523 [extracellular] + pmet_HMR_2651_REV [cytosol] → 9-heptadecenoyl-CoA [cytosol] + L-carnitine [cytosol] | several | - | CPT1B | -
HMR_2651No2: (No2) | 0.0057438 prot_Q8TCG5 [extracellular] + pmet_HMR_2651 [cytosol] → CoA [cytosol] + heptadecenoylcarnitine(8) [cytosol] | several | - | CPT1C | -
HMR_2651No3: (No3) | 0.0057438 prot_Q92523 [extracellular] + pmet_HMR_2651 [cytosol] → CoA [cytosol] + heptadecenoylcarnitine(8) [cytosol] | several | - | CPT1B | -
HMR_2648_REVNo2: (reversible) (No2) | 0.0057438 prot_Q8TCG5 [extracellular] + pmet_HMR_2648_REV [cytosol] → (10Z)-heptadecenoyl-CoA [cytosol] + L-carnitine [cytosol] | several | - | CPT1C | -
HMR_2648_REVNo3: (reversible) (No3) | 0.0057438 prot_Q92523 [extracellular] + pmet_HMR_2648_REV [cytosol] → (10Z)-heptadecenoyl-CoA [cytosol] + L-carnitine [cytosol] | several | - | CPT1B | -
HMR_2648No2: (No2) | 0.0057438 prot_Q8TCG5 [extracellular] + pmet_HMR_2648 [cytosol] → CoA [cytosol] + heptadecenoylcarnitine(7) [cytosol] | several | - | CPT1C | -
HMR_2648No3: (No3) | 0.0057438 prot_Q92523 [extracellular] + pmet_HMR_2648 [cytosol] → CoA [cytosol] + heptadecenoylcarnitine(7) [cytosol] | several | - | CPT1B | -
HMR_2633_REVNo2: (reversible) (No2) | 0.0057438 prot_Q8TCG5 [extracellular] + pmet_HMR_2633_REV [cytosol] → 7-hexadecenoyl-CoA [cytosol] + L-carnitine [cytosol] | several | - | CPT1C | -
HMR_2633_REVNo3: (reversible) (No3) | 0.0057438 prot_Q92523 [extracellular] + pmet_HMR_2633_REV [cytosol] → 7-hexadecenoyl-CoA [cytosol] + L-carnitine [cytosol] | several | - | CPT1B | -
HMR_2633No2: (No2) | 0.0057438 prot_Q8TCG5 [extracellular] + pmet_HMR_2633 [cytosol] → CoA [cytosol] + hexadecenoylcarnitine(9) [cytosol] | several | - | CPT1C | -
HMR_2633No3: (No3) | 0.0057438 prot_Q92523 [extracellular] + pmet_HMR_2633 [cytosol] → CoA [cytosol] + hexadecenoylcarnitine(9) [cytosol] | several | - | CPT1B | -
HMR_2620_REVNo2: (reversible) (No2) | 0.0057438 prot_Q8TCG5 [extracellular] + pmet_HMR_2620_REV [cytosol] → 5-tetradecenoyl-CoA [cytosol] + L-carnitine [cytosol] | several | - | CPT1C | -
HMR_2620_REVNo3: (reversible) (No3) | 0.0057438 prot_Q92523 [extracellular] + pmet_HMR_2620_REV [cytosol] → 5-tetradecenoyl-CoA [cytosol] + L-carnitine [cytosol] | several | - | CPT1B | -
HMR_2620No2: (No2) | 0.0057438 prot_Q8TCG5 [extracellular] + pmet_HMR_2620 [cytosol] → CoA [cytosol] + tetradecenoylcarnitine(9) [cytosol] | several | - | CPT1C | -
HMR_2620No3: (No3) | 0.0057438 prot_Q92523 [extracellular] + pmet_HMR_2620 [cytosol] → CoA [cytosol] + tetradecenoylcarnitine(9) [cytosol] | several | - | CPT1B | -
HMR_2614_REVNo2: (reversible) (No2) | 0.0057438 prot_Q8TCG5 [extracellular] + pmet_HMR_2614_REV [cytosol] → (7Z)-tetradecenoyl-CoA [cytosol] + L-carnitine [cytosol] | several | - | CPT1C | -
HMR_2614_REVNo3: (reversible) (No3) | 0.0057438 prot_Q92523 [extracellular] + pmet_HMR_2614_REV [cytosol] → (7Z)-tetradecenoyl-CoA [cytosol] + L-carnitine [cytosol] | several | - | CPT1B | -
HMR_2614No2: (No2) | 0.0057438 prot_Q8TCG5 [extracellular] + pmet_HMR_2614 [cytosol] → CoA [cytosol] + tetradecenoylcarnitine(7) [cytosol] | several | - | CPT1C | -
HMR_2614No3: (No3) | 0.0057438 prot_Q92523 [extracellular] + pmet_HMR_2614 [cytosol] → CoA [cytosol] + tetradecenoylcarnitine(7) [cytosol] | several | - | CPT1B | -
HMR_2611_REVNo2: (reversible) (No2) | 0.0057438 prot_Q8TCG5 [extracellular] + pmet_HMR_2611_REV [cytosol] → (9E)-tetradecenoyl-CoA [cytosol] + L-carnitine [cytosol] | several | - | CPT1C | -
HMR_2611_REVNo3: (reversible) (No3) | 0.0057438 prot_Q92523 [extracellular] + pmet_HMR_2611_REV [cytosol] → (9E)-tetradecenoyl-CoA [cytosol] + L-carnitine [cytosol] | several | - | CPT1B | -
HMR_2611No2: (No2) | 0.0057438 prot_Q8TCG5 [extracellular] + pmet_HMR_2611 [cytosol] → CoA [cytosol] + tetradecenoylcarnitine(5) [cytosol] | several | - | CPT1C | -
HMR_2611No3: (No3) | 0.0057438 prot_Q92523 [extracellular] + pmet_HMR_2611 [cytosol] → CoA [cytosol] + tetradecenoylcarnitine(5) [cytosol] | several | - | CPT1B | -
HMR_0159_REVNo2: (reversible) (No2) | 0.0057438 prot_Q8TCG5 [extracellular] + pmet_HMR_0159_REV [cytosol] → butyryl-CoA [cytosol] + L-carnitine [cytosol] | several | - | CPT1C | -
HMR_0159_REVNo3: (reversible) (No3) | 0.0057438 prot_Q92523 [extracellular] + pmet_HMR_0159_REV [cytosol] → butyryl-CoA [cytosol] + L-carnitine [cytosol] | several | - | CPT1B | -
HMR_0159No2: (No2) | pmet_HMR_0159 [cytosol] + 0.0057438 prot_Q8TCG5 [extracellular] → CoA [cytosol] + O-butanoylcarnitine [cytosol] | several | - | CPT1C | -
HMR_0159No3: (No3) | pmet_HMR_0159 [cytosol] + 0.0057438 prot_Q92523 [extracellular] → CoA [cytosol] + O-butanoylcarnitine [cytosol] | several | - | CPT1B | -